AGORA 1.03 Streptococcus oralis Uo5: Transport, extracellular
Organism: Streptococcus oralis Uo5
154 reactions and 80 genes.

reaction | equation | compartment | EC | gene rule | PMID
2DMMQ8abc: 2-Demethylmenaquinone 8 uptake via ABC transporter | 2-Demethylmenaquinone 8 [extracellular space] + ATP [cytosol] + H2O [cytosol] => 2-Demethylmenaquinone 8 [cytosol] + ADP [cytosol] + H+ [cytosol] + phosphate [cytosol] | several | - | - | -
2OBUTt2r: 2-Oxobutanoate transport via proton symport, reversible | 2-Oxobutanoate [extracellular space] + H+ [extracellular space] <=> 2-Oxobutanoate [cytosol] + H+ [cytosol] | several | - | - | -
34DHPHEt2: L-Dopa transport in via proton symport | L-dopa [extracellular space] + H+ [extracellular space] => L-dopa [cytosol] + H+ [cytosol] | several | - | - | -
3MOPt2r: 3-Methyl-2-oxopentanoate transport via proton symport reversible | 3-methyl-2-oxopentanoate [extracellular space] + H+ [extracellular space] <=> 3-methyl-2-oxopentanoate [cytosol] + H+ [cytosol] | several | - | - | -
5HTRPt2: L-Dopa transport in via proton symport | 5-hydroxy-L-tryptophan [extracellular space] + H+ [extracellular space] => 5-hydroxy-L-tryptophan [cytosol] + H+ [cytosol] | several | - | - | -
ACALDt: Acetaldehyde Reversible Transport | acetaldehyde [extracellular space] <=> acetaldehyde [cytosol] | several | - | - | -
ACGAMtr2: acgam[c] transport via proton symport | N-acetyl-D-glucosamine [extracellular space] + H+ [extracellular space] <=> N-acetyl-D-glucosamine [cytosol] + H+ [cytosol] | several | - | - | -
ACGApts: N-Acetyl-D-glucosamine transport via PEP:Pyr PTS | N-acetyl-D-glucosamine [extracellular space] + Phosphoenolpyruvate [cytosol] => N-acetyl-D-glucosamine 6-phosphate(2-) [cytosol] + pyruvate [cytosol] | several | - | g.3717.peg.1540 and g.3717.peg.1442 and unknown genes | -
ACt2r: Acetate Reversible Transport via Proton Symport | acetate [extracellular space] + H+ [extracellular space] <=> acetate [cytosol] + H+ [cytosol] | several | - | - | -
ADEt2r: adenine transport in via proton symport, reversible | Adenine [extracellular space] + H+ [extracellular space] <=> Adenine [cytosol] + H+ [cytosol] | several | - | - | -
ADOCBLabc: Adenosylcobalamin transport via ABC system | Adenosylcobalamin [extracellular space] + ATP [cytosol] + H2O [cytosol] => Adenosylcobalamin [cytosol] + ADP [cytosol] + H+ [cytosol] + phosphate [cytosol] | several | - | g.3717.peg.1507 and g.3717.peg.1218 and g.3717.peg.1401 | -
ALAASPabc: L-alanyl-L-aspartate transport via ABC system | L-alanyl-L-aspartate [extracellular space] + ATP [cytosol] + H2O [cytosol] => ADP [cytosol] + L-alanyl-L-aspartate [cytosol] + H+ [cytosol] + phosphate [cytosol] | several | - | g.3717.peg.358 or g.3717.peg.154 or g.3717.peg.28 or (g.3717.peg.897 or g.3717.peg.429 or g.3717.peg.1715 or g.3717.peg.319) | -
ALAGLNabc: L-alanyl-L-glutamine transport via ABC system | L-alanyl-L-glutamine [extracellular space] + ATP [cytosol] + H2O [cytosol] => ADP [cytosol] + L-alanyl-L-glutamine [cytosol] + H+ [cytosol] + phosphate [cytosol] | several | - | g.3717.peg.358 or g.3717.peg.154 or g.3717.peg.28 or (g.3717.peg.897 or g.3717.peg.429 or g.3717.peg.1715 or g.3717.peg.319) | -
ALAGLUabc: L-alanyl-L-glutamate transport via ABC system | L-alanyl-L-glutamate [extracellular space] + ATP [cytosol] + H2O [cytosol] => ADP [cytosol] + L-alanyl-L-glutamate [cytosol] + H+ [cytosol] + phosphate [cytosol] | several | - | g.3717.peg.358 or g.3717.peg.154 or g.3717.peg.28 or (g.3717.peg.897 or g.3717.peg.319 or g.3717.peg.429 or g.3717.peg.1715) | -
ALAGLYabc: L-alanylglycine transport via ABC system | L-alanylglycine [extracellular space] + ATP [cytosol] + H2O [cytosol] => ADP [cytosol] + L-alanylglycine [cytosol] + H+ [cytosol] + phosphate [cytosol] | several | - | g.3717.peg.358 or g.3717.peg.154 or g.3717.peg.28 or (g.3717.peg.897 or g.3717.peg.1715 or g.3717.peg.429 or g.3717.peg.319) | -
ALAHISabc: L-alanyl-L-histidine transport via ABC system | L-alanyl-L-histidine [extracellular space] + ATP [cytosol] + H2O [cytosol] => ADP [cytosol] + L-alanyl-L-histidine [cytosol] + H+ [cytosol] + phosphate [cytosol] | several | - | g.3717.peg.358 or g.3717.peg.154 or g.3717.peg.28 or (g.3717.peg.319 or g.3717.peg.429 or g.3717.peg.1715 or g.3717.peg.897) | -
ALALEUabc: L-alanyl-L-leucine transport via ABC system | L-alanyl-L-leucine [extracellular space] + ATP [cytosol] + H2O [cytosol] => ADP [cytosol] + L-alanyl-L-leucine [cytosol] + H+ [cytosol] + phosphate [cytosol] | several | - | g.3717.peg.358 or g.3717.peg.154 or g.3717.peg.28 or (g.3717.peg.897 or g.3717.peg.1715 or g.3717.peg.429 or g.3717.peg.319) | -
ALATHRabc: L-alanyl-L-threonine transport via ABC system | L-alanyl-L-threonine [extracellular space] + ATP [cytosol] + H2O [cytosol] => ADP [cytosol] + L-alanyl-L-threonine [cytosol] + H+ [cytosol] + phosphate [cytosol] | several | - | g.3717.peg.358 or g.3717.peg.154 or g.3717.peg.28 or (g.3717.peg.1715 or g.3717.peg.429 or g.3717.peg.319 or g.3717.peg.897) | -
ALAt2r: L-Alanine Reversible Transport via Proton Symport | L-alanine [extracellular space] + H+ [extracellular space] <=> L-alanine [cytosol] + H+ [cytosol] | several | - | - | -
ARBTpts: arbutin transport via PEP:Pyr PTS | Arbutin [extracellular space] + Phosphoenolpyruvate [cytosol] => Arbutin 6-phosphate [cytosol] + pyruvate [cytosol] | several | - | unknown gene and g.3717.peg.1442 and g.3717.peg.1540 and unknown genes | -
ARBabc: L-arabinose transport via ABC system | L-arabinose [extracellular space] + ATP [cytosol] + H2O [cytosol] => ADP [cytosol] + L-arabinose [cytosol] + H+ [cytosol] + phosphate [cytosol] | several | 3.6.3.17 | ((g.3717.peg.1291 or g.3717.peg.525) and (g.3717.peg.1184 or g.3717.peg.649) and (g.3717.peg.1030 or g.3717.peg.908)) or g.3717.peg.395 | -
ASNt2r: L-asparagine reversible transport via proton symport | L-asparagine [extracellular space] + H+ [extracellular space] <=> L-asparagine [cytosol] + H+ [cytosol] | several | - | - | -
ASPt2r: L-aspartate reversible transport via proton symport | L-aspartate(1-) [extracellular space] + H+ [extracellular space] <=> L-aspartate(1-) [cytosol] + H+ [cytosol] | several | - | - | -
BTNabc: Biotin transport via ABC system | ATP [cytosol] + Biotin [extracellular space] + H2O [cytosol] => ADP [cytosol] + Biotin [cytosol] + H+ [cytosol] + phosphate [cytosol] | several | - | g.3717.peg.1666 | -
CAt4i: Calcium transport via proton antiport, irreversible | calcium(2+) [extracellular space] + H+ [cytosol] => calcium(2+) [cytosol] + H+ [extracellular space] | several | - | unknown gene | -
CBL1abc: Cob(1)alamin transport via ABC system | ATP [cytosol] + Cob(I)alamin [extracellular space] + H2O [cytosol] => ADP [cytosol] + Cob(I)alamin [cytosol] + H+ [cytosol] + phosphate [cytosol] | several | 3.6.3.33 | unknown gene and g.3717.peg.1401 and g.3717.peg.1507 and g.3717.peg.1218 | -
CBL2abc: Cob(II)alamin transport via ABC system | ATP [cytosol] + Cob(II)alamin [extracellular space] + H2O [cytosol] => ADP [cytosol] + Cob(II)alamin [cytosol] + H+ [cytosol] + phosphate [cytosol] | several | - | g.3717.peg.1218 and g.3717.peg.1507 and g.3717.peg.1401 | -
CD2abc1: cadmium transport out via ABC system | ATP [cytosol] + Cadmium [cytosol] + H2O [cytosol] => ADP [cytosol] + Cadmium [extracellular space] + H+ [cytosol] + phosphate [cytosol] | several | 3.6.3.3, 3.6.3.46 | g.3717.peg.115 | -
CD2t6r: cadmium transport out via antiport, reversible | Cadmium [cytosol] + H+ [extracellular space] + potassium [extracellular space] <=> Cadmium [extracellular space] + H+ [cytosol] + potassium [cytosol] | several | - | g.3717.peg.1008 | -
Kt1r: potassium transport via uniport reversible (facilitated diffusion) | potassium [extracellular space] <=> potassium [cytosol] | several | - | g.3717.peg.400 | -
Kt3: potassium proton antiporter irreversible | H+ [extracellular space] + potassium [cytosol] => H+ [cytosol] + potassium [extracellular space] | several | - | g.3717.peg.35 or (g.3717.peg.1025 or g.3717.peg.631) | -
ZN2t4: Zinc transport out via antiport | H+ [extracellular space] + potassium [extracellular space] + Zinc [cytosol] <=> H+ [cytosol] + potassium [cytosol] + Zinc [extracellular space] | several | - | g.3717.peg.1008 | -
ZNabc: zinc transport via ABC system | ATP [cytosol] + H2O [cytosol] + Zinc [extracellular space] => ADP [cytosol] + H+ [cytosol] + phosphate [cytosol] + Zinc [cytosol] | several | 3.6.3.5 | g.3717.peg.523 and (g.3717.peg.744 or g.3717.peg.690) and unknown gene | -
CGLYabc: L-cysteinylglycine transport via ABC system | ATP [cytosol] + L-cysteinylglycine [extracellular space] + H2O [cytosol] => ADP [cytosol] + L-cysteinylglycine [cytosol] + H+ [cytosol] + phosphate [cytosol] | several | - | g.3717.peg.358 or g.3717.peg.154 or g.3717.peg.28 or (g.3717.peg.897 or g.3717.peg.319 or g.3717.peg.1715 or g.3717.peg.429) | -
CHTBSabc: Chitobiose transport via ABC system | ATP [cytosol] + N,N-diacetylchitobiose [extracellular space] + H2O [cytosol] => ADP [cytosol] + N,N-diacetylchitobiose [cytosol] + H+ [cytosol] + phosphate [cytosol] | several | - | - | -
CO2t: CO2 Transporter via Diffusion | CO2 [extracellular space] <=> CO2 [cytosol] | several | - | unknown gene | -
COBALTt5: cobalt transport in/out via permease (no H+) | Co2+ [cytosol] <=> Co2+ [extracellular space] | several | - | g.3717.peg.328 or g.3717.peg.683 | -
CSNt2: cytosine transport in via proton symport | cytosine [extracellular space] + H+ [extracellular space] => cytosine [cytosol] + H+ [cytosol] | several | - | - | -
CYSabc: L-cysteine transport via ABC system | ATP [cytosol] + L-cysteine [extracellular space] + H2O [cytosol] => ADP [cytosol] + L-cysteine [cytosol] + H+ [cytosol] + phosphate [cytosol] | several | 3.6.3.21 | g.3717.peg.881 | -
CYTDt2r: Cytidine Transport in via Proton Symport, Reversible | Cytidine [extracellular space] + H+ [extracellular space] <=> Cytidine [cytosol] + H+ [cytosol] | several | - | - | -
DADNt2r: deoxyadenosine transport in via proton symport reversible | 2-deoxyadenosine [extracellular space] + H+ [extracellular space] <=> 2-deoxyadenosine [cytosol] + H+ [cytosol] | several | - | - | -
DAPabc: M-diaminopimelic acid ABC transport | meso-2,6-Diaminoheptanedioate [extracellular space] + ATP [cytosol] + H2O [cytosol] => meso-2,6-Diaminoheptanedioate [cytosol] + ADP [cytosol] + H+ [cytosol] + phosphate [cytosol] | several | - | unknown gene | -
DCYTt2r: deoxycytidine transport in via proton symport reversible | Deoxycytidine [extracellular space] + H+ [extracellular space] <=> Deoxycytidine [cytosol] + H+ [cytosol] | several | - | - | -
DGSNt2r: Deoxyguanosine transport via proton symport reversible | Deoxyguanosine [extracellular space] + H+ [extracellular space] <=> Deoxyguanosine [cytosol] + H+ [cytosol] | several | - | - | -
DOPAt2: Dopamine transport out via proton symport | dopaminium(1+) [cytosol] + H+ [cytosol] => dopaminium(1+) [extracellular space] + H+ [extracellular space] | several | - | - | -
ETOHt: Ethanol Reversible Transport | ethanol [extracellular space] <=> ethanol [cytosol] | several | - | - | -
FE2abc: iron (II) transport via ABC system | ATP [cytosol] + Fe2+ [extracellular space] + H2O [cytosol] => ADP [cytosol] + Fe2+ [cytosol] + H+ [cytosol] + phosphate [cytosol] | several | - | - | -
FE2DH: Fe2 NAD oxidoreductase | 2 Fe2+ + H+ + NAD+ <=> 2 Fe3+ + NADH | cytosol | - | g.3717.peg.97 | -
FE3abc: iron (III) transport via ABC system | ATP [cytosol] + Fe3+ [extracellular space] + H2O [cytosol] => ADP [cytosol] + Fe3+ [cytosol] + H+ [cytosol] + phosphate [cytosol] | several | 3.6.3.30 | unknown gene | -
FOLt: Folate transport via proton simport | Folate [extracellular space] + H+ [extracellular space] <=> Folate [cytosol] + H+ [cytosol] | several | - | unknown gene | -
FORt2r: formate transport in via proton symport | Formate [extracellular space] + H+ [extracellular space] <=> Formate [cytosol] + H+ [cytosol] | several | - | - | -
FRUpts: D-fructose transport via PEP:Pyr PTS | D-Fructose [extracellular space] + Phosphoenolpyruvate [cytosol] => D-Fructose 1-phosphate [cytosol] + pyruvate [cytosol] | several | - | g.3717.peg.894 and g.3717.peg.894 and g.3717.peg.1442 and g.3717.peg.1540 and g.3717.peg.894 | -
GALTpts: Galactitol transport via PEP:Pyr PTS | galactitol [extracellular space] + Phosphoenolpyruvate [cytosol] => Galactitol 1-phosphate [cytosol] + pyruvate [cytosol] | several | - | unknown genes and g.3717.peg.1540 and unknown gene and g.3717.peg.1442 | -
GALabc: D-galactose transport via ABC system | ATP [cytosol] + D-Galactose [extracellular space] + H2O [cytosol] => ADP [cytosol] + D-Galactose [cytosol] + H+ [cytosol] + phosphate [cytosol] | several | 3.6.3.17 | - | -
GAMpts: D-glucosamine transport via PEP:Pyr PTS | D-Glucosamine [extracellular space] + Phosphoenolpyruvate [cytosol] => D-Glucosamine 6-phosphate [cytosol] + pyruvate [cytosol] | several | - | g.3717.peg.1442 and g.3717.peg.1540 | -
GCALDt: Glycoaldehydye reversible transport | glycolaldehyde [extracellular space] <=> glycolaldehyde [cytosol] | several | - | - | -
GLCabc: D-glucose transport via ABC system | ATP [cytosol] + D-glucose [extracellular space] + H2O [cytosol] => ADP [cytosol] + D-glucose [cytosol] + H+ [cytosol] + phosphate [cytosol] | several | 3.6.3.17 | ((g.3717.peg.1184 or g.3717.peg.649) and (g.3717.peg.1030 or g.3717.peg.908) and (g.3717.peg.525 or g.3717.peg.1291)) or g.3717.peg.395 | -
GLCpts: D-glucose transport via PEP:Pyr PTS | D-glucose [extracellular space] + Phosphoenolpyruvate [cytosol] => D-Glucose 6-phosphate [cytosol] + pyruvate [cytosol] | several | - | (unknown gene and g.3717.peg.1540 and unknown genes and g.3717.peg.1442) or (g.3717.peg.251 and g.3717.peg.251) | -
GLNabc: L-glutamine transport via ABC system | ATP [cytosol] + L-glutamine [extracellular space] + H2O [cytosol] => ADP [cytosol] + L-glutamine [cytosol] + H+ [cytosol] + phosphate [cytosol] | several | 3.6.3.21 | unknown gene and g.3717.peg.1752 and g.3717.peg.1752 | -
GLNt2r: L-glutamine reversible transport via proton symport | L-glutamine [extracellular space] + H+ [extracellular space] <=> L-glutamine [cytosol] + H+ [cytosol] | several | - | - | -
GLUt2r: L-glutamate transport via proton symport, reversible | L-glutamate(1-) [extracellular space] + H+ [extracellular space] <=> L-glutamate(1-) [cytosol] + H+ [cytosol] | several | - | - | -
GLYASNabc: Glycyl-L-asparagine transport via ABC system | ATP [cytosol] + Glycyl-L-asparagine [extracellular space] + H2O [cytosol] => ADP [cytosol] + Glycyl-L-asparagine [cytosol] + H+ [cytosol] + phosphate [cytosol] | several | - | g.3717.peg.358 or g.3717.peg.154 or g.3717.peg.28 or (g.3717.peg.319 or g.3717.peg.1715 or g.3717.peg.429 or g.3717.peg.897) | -
GLYASPabc: Glycyl-L-aspartate transport via ABC system | ATP [cytosol] + Glycyl-L-aspartate [extracellular space] + H2O [cytosol] => ADP [cytosol] + Glycyl-L-aspartate [cytosol] + H+ [cytosol] + phosphate [cytosol] | several | - | g.3717.peg.358 or g.3717.peg.154 or g.3717.peg.28 or (g.3717.peg.897 or g.3717.peg.319 or g.3717.peg.429 or g.3717.peg.1715) | -
GLYBabc: Glycine betaine transport via ABC system | ATP [cytosol] + glycine betaine [extracellular space] + H2O [cytosol] => ADP [cytosol] + glycine betaine [cytosol] + H+ [cytosol] + phosphate [cytosol] | several | - | g.3717.peg.1389 or g.3717.peg.1568 | -
GLYCYSabc: Gly-Cys ABC transporter | ATP [cytosol] + Gly-Cys [extracellular space] + H2O [cytosol] => ADP [cytosol] + Gly-Cys [cytosol] + H+ [cytosol] + phosphate [cytosol] | several | - | g.3717.peg.358 or g.3717.peg.154 or g.3717.peg.28 or (g.3717.peg.897 or g.3717.peg.319 or g.3717.peg.1715 or g.3717.peg.429) | -
GLYCt: Glycerol Transport via Channel | Glycerol [cytosol] <=> Glycerol [extracellular space] | several | - | g.3717.peg.977 | -
GLYGLNabc: Glycyl-L-glutamine transport via ABC system | ATP [cytosol] + Glycyl-L-glutamine [extracellular space] + H2O [cytosol] => ADP [cytosol] + Glycyl-L-glutamine [cytosol] + H+ [cytosol] + phosphate [cytosol] | several | - | g.3717.peg.358 or g.3717.peg.154 or g.3717.peg.28 or (g.3717.peg.319 or g.3717.peg.1715 or g.3717.peg.429 or g.3717.peg.897) | -
GLYGLUabc: Glycyl-L-glutamate transport via ABC system | ATP [cytosol] + Glycyl-L-glutamate [extracellular space] + H2O [cytosol] => ADP [cytosol] + Glycyl-L-glutamate [cytosol] + H+ [cytosol] + phosphate [cytosol] | several | - | g.3717.peg.358 or g.3717.peg.154 or g.3717.peg.28 or (g.3717.peg.319 or g.3717.peg.1715 or g.3717.peg.429 or g.3717.peg.897) | -
GLYLEUPEPT1tc: Transport of Glycylleucine by the Apical Pept1 Amino Acid Transporters | Glycylleucine [extracellular space] + H+ [extracellular space] => Glycylleucine [cytosol] + H+ [cytosol] | several | - | g.3717.peg.358 or g.3717.peg.154 or g.3717.peg.28 or (g.3717.peg.319 or g.3717.peg.1715 or g.3717.peg.429 or g.3717.peg.897) | -
GLYMETabc: Glycyl-L-methionine transport via ABC system | ATP [cytosol] + Glycyl-L-methionine [extracellular space] + H2O [cytosol] => ADP [cytosol] + Glycyl-L-methionine [cytosol] + H+ [cytosol] + phosphate [cytosol] | several | - | g.3717.peg.358 or g.3717.peg.154 or g.3717.peg.28 or (g.3717.peg.319 or g.3717.peg.1715 or g.3717.peg.429 or g.3717.peg.897) | -
GLYPHEabc: Glycyl-L-phenylalanine transport via ABC system | ATP [cytosol] + Glycylphenylalanine [extracellular space] + H2O [cytosol] => ADP [cytosol] + Glycylphenylalanine [cytosol] + H+ [cytosol] + phosphate [cytosol] | several | - | g.3717.peg.358 or g.3717.peg.154 or g.3717.peg.28 or (g.3717.peg.897 or g.3717.peg.429 or g.3717.peg.1715 or g.3717.peg.319) | -
GLYPROabc: Glycyl-L-proline transport via ABC system | ATP [cytosol] + Glycylproline [extracellular space] + H2O [cytosol] => ADP [cytosol] + Glycylproline [cytosol] + H+ [cytosol] + phosphate [cytosol] | several | - | g.3717.peg.358 or g.3717.peg.154 or g.3717.peg.28 or (g.3717.peg.897 or g.3717.peg.1715 or g.3717.peg.429 or g.3717.peg.319) | -
GLYTYRabc: Glycyl-L-tyrosine transport via ABC system | ATP [cytosol] + Glycyl-L-tyrosine [extracellular space] + H2O [cytosol] => ADP [cytosol] + Glycyl-L-tyrosine [cytosol] + H+ [cytosol] + phosphate [cytosol] | several | - | g.3717.peg.358 or g.3717.peg.154 or g.3717.peg.28 or (g.3717.peg.897 or g.3717.peg.319 or g.3717.peg.429 or g.3717.peg.1715) | -
GLYt2r: Glycine Reversible Transport via Proton Symport | Glycine [extracellular space] + H+ [extracellular space] <=> Glycine [cytosol] + H+ [cytosol] | several | - | - | -
GUAt: Transport of Guanine | Guanine [extracellular space] <=> Guanine [cytosol] | several | - | - | -
GUAt2: guanine transport in via proton symport | Guanine [extracellular space] + H+ [extracellular space] => Guanine [cytosol] + H+ [cytosol] | several | - | - | -
H2Ot: H2O Transport via Diffusion | H2O [extracellular space] <=> H2O [cytosol] | several | - | unknown gene | -
HEMEti: Heme transport via ABC system | ATP [cytosol] + H2O [cytosol] + Protoheme [extracellular space] => ADP [cytosol] + H+ [cytosol] + Protoheme [cytosol] + phosphate [cytosol] | several | 3.6.3.41 | unknown gene | -
HG2abc: Mercury (Hg+2) ABC transporter | ATP [cytosol] + H2O [cytosol] + Hg2+ [cytosol] => ADP [cytosol] + H+ [cytosol] + Hg2+ [extracellular space] + phosphate [cytosol] | several | - | g.3717.peg.115 | -
HISTAt2: Histamine transport out via proton symport | H+ [cytosol] + histamium [cytosol] => H+ [extracellular space] + histamium [extracellular space] | several | - | - | -
HISt2r: L-histidine reversible transport via proton symport | H+ [extracellular space] + L-histidine [extracellular space] <=> H+ [cytosol] + L-histidine [cytosol] | several | - | - | -
ILEabc: L-isoleucine transport via ABC system | ATP [cytosol] + H2O [cytosol] + L-isoleucine [extracellular space] => ADP [cytosol] + H+ [cytosol] + L-isoleucine [cytosol] + phosphate [cytosol] | several | - | g.3717.peg.904 or g.3717.peg.521 or g.3717.peg.580 or g.3717.peg.825 | -
ILEt2r: L-isoleucine reversible transport via proton symport | H+ [extracellular space] + L-isoleucine [extracellular space] <=> H+ [cytosol] + L-isoleucine [cytosol] | several | - | g.3717.peg.462 | -
INSt: Transport of Inosine (Diffusion) | Inosine [extracellular space] <=> Inosine [cytosol] | several | - | - | -
LACpts: Lactose transport via PEP:Pyr PTS | Lactose [extracellular space] + Phosphoenolpyruvate [cytosol] => Lactose 6-phosphate [cytosol] + pyruvate [cytosol] | several | - | g.3717.peg.1463 or g.3717.peg.1785 or g.3717.peg.1463 | -
LEUabc: L-leucine transport via ABC system | ATP [cytosol] + H2O [cytosol] + L-leucine [extracellular space] => ADP [cytosol] + H+ [cytosol] + L-leucine [cytosol] + phosphate [cytosol] | several | - | g.3717.peg.904 or g.3717.peg.521 or g.3717.peg.580 or g.3717.peg.825 or g.3717.peg.218 | -
LEUt2r: L-leucine reversible transport via proton symport | H+ [extracellular space] + L-leucine [extracellular space] <=> H+ [cytosol] + L-leucine [cytosol] | several | - | g.3717.peg.462 | -
LYSt2r: L-lysine reversible transport via proton symport | H+ [extracellular space] + L-lysinium(1+) [extracellular space] <=> H+ [cytosol] + L-lysinium(1+) [cytosol] | several | - | - | -
L_LACt2r: L-Lactate Reversible Transport via Proton Symport | H+ [extracellular space] + (S)-lactate [extracellular space] <=> H+ [cytosol] + (S)-lactate [cytosol] | several | - | - | -
MALTHXabc: maltohexaose transport via ABC system | ATP [cytosol] + H2O [cytosol] + Maltohexaose [extracellular space] => ADP [cytosol] + H+ [cytosol] + Maltohexaose [cytosol] + phosphate [cytosol] | several | - | g.3717.peg.495 or g.3717.peg.408 or g.3717.peg.145 | -
MALTTRabc: Maltotriose transport via ABC system | ATP [cytosol] + H2O [cytosol] + maltotriose [extracellular space] => ADP [cytosol] + H+ [cytosol] + maltotriose [cytosol] + phosphate [cytosol] | several | 3.6.3 | unknown gene and g.3717.peg.145 and g.3717.peg.408 and g.3717.peg.495 | -
MALTabc: maltose transport via ABC system | ATP [cytosol] + H2O [cytosol] + Maltose [extracellular space] => ADP [cytosol] + H+ [cytosol] + Maltose [cytosol] + phosphate [cytosol] | several | 3.6.3.19 | ((g.3717.peg.1291 or g.3717.peg.525) and (g.3717.peg.1030 or g.3717.peg.908) and (g.3717.peg.649 or g.3717.peg.1184)) or g.3717.peg.395 or (g.3717.peg.495 and g.3717.peg.408 and g.3717.peg.145) | -
MALTpts: maltose transport via PEP:Pyr PTS | Maltose [extracellular space] + Phosphoenolpyruvate [cytosol] => Maltose 6-phosphate [cytosol] + pyruvate [cytosol] | several | - | g.3717.peg.251 and g.3717.peg.1540 and g.3717.peg.251 and g.3717.peg.1442 | -
MANTRabc: mannotriose transport via ABC transporter | ATP [cytosol] + H2O [cytosol] + mannotriose (beta-1,4) [extracellular space] => ADP [cytosol] + H+ [cytosol] + mannotriose (beta-1,4) [cytosol] + phosphate [cytosol] | several | - | - | -
MANabc: mannose transport via ABC transporter | ATP [cytosol] + H2O [cytosol] + D-Mannose [extracellular space] => ADP [cytosol] + H+ [cytosol] + D-Mannose [cytosol] + phosphate [cytosol] | several | - | - | -
MANpts: D-mannose transport via PEP:Pyr PTS | D-Mannose [extracellular space] + Phosphoenolpyruvate [cytosol] => D-Mannose 6-phosphate [cytosol] + pyruvate [cytosol] | several | - | g.3717.peg.149 or (g.3717.peg.661 and g.3717.peg.775 and g.3717.peg.1442 and g.3717.peg.775 and g.3717.peg.1540) | -
METALAabc: L-methionyl-L-alanine transport via ABC system | ATP [cytosol] + H2O [cytosol] + L-methionyl-L-alanine [extracellular space] => ADP [cytosol] + H+ [cytosol] + L-methionyl-L-alanine [cytosol] + phosphate [cytosol] | several | - | g.3717.peg.358 or g.3717.peg.154 or g.3717.peg.28 or (g.3717.peg.897 or g.3717.peg.319 or g.3717.peg.1715 or g.3717.peg.429) | -
METDabc: D-methionine transport via ABC system | ATP [cytosol] + H2O [cytosol] + D-Methionine [extracellular space] => ADP [cytosol] + H+ [cytosol] + D-Methionine [cytosol] + phosphate [cytosol] | several | - | g.3717.peg.508 and unknown gene and g.3717.peg.298 | -
METSOX1abc: L-methionine S-oxide transport via ABC system | ATP [cytosol] + H2O [cytosol] + L-Methionine Sulfoxide [extracellular space] => ADP [cytosol] + H+ [cytosol] + L-Methionine Sulfoxide [cytosol] + phosphate [cytosol] | several | - | g.3717.peg.508 and unknown gene and g.3717.peg.298 | -
METSOXR1r: L-methionine-S-oxide reductase, reversible | L-Methionine Sulfoxide + Reduced thioredoxin <=> H2O + L-methionine + Oxidized thioredoxin | cytosol | - | g.3717.peg.1331 or g.3717.peg.1812 | -
METt2r: L-methionine reversible transport via proton symport | H+ [extracellular space] + L-methionine [extracellular space] <=> H+ [cytosol] + L-methionine [cytosol] | several | - | - | -
METSOX2abc: L-methionine R-oxide transport via ABC system | ATP [cytosol] + H2O [cytosol] + L-methionine-R-sulfoxide [extracellular space] => ADP [cytosol] + H+ [cytosol] + L-methionine-R-sulfoxide [cytosol] + phosphate [cytosol] | several | - | g.3717.peg.298 and unknown gene and g.3717.peg.508 | -
METabc: L-methionine transport via ABC system | ATP [cytosol] + H2O [cytosol] + L-methionine [extracellular space] => ADP [cytosol] + H+ [cytosol] + L-methionine [cytosol] + phosphate [cytosol] | several | - | g.3717.peg.298 and unknown gene and g.3717.peg.508 | -
MK8t: Menaquinone Secretion/ Uptake (Menaquinone 8) | Menaquinone 8 [cytosol] <=> Menaquinone 8 [extracellular space] | several | - | - | -
MNLpts: mannitol transport via PEP:Pyr PTS | D-Mannitol [extracellular space] + Phosphoenolpyruvate [cytosol] => D-Mannitol 1-phosphate [cytosol] + pyruvate [cytosol] | several | - | unknown genes and g.3717.peg.1540 and g.3717.peg.1442 | -
MNabc: manganese transport via ABC system | ATP [cytosol] + H2O [cytosol] + Mn2+ [extracellular space] => ADP [cytosol] + H+ [cytosol] + Mn2+ [cytosol] + phosphate [cytosol] | several | 3.6.3.35 | g.3717.peg.21 and unknown gene and g.3717.peg.86 and g.3717.peg.241 | -
NACt2r: Nicotinic acid transport by proton symport reversible | H+ [cytosol] + Nicotinate [cytosol] <=> H+ [extracellular space] + Nicotinate [extracellular space] | several | - | - | -
NAt3_1: Sodium Proton Antiporter (H:Na Is 1:1) | H+ [extracellular space] + Sodium [cytosol] <=> H+ [cytosol] + Sodium [extracellular space] | several | - | g.3717.peg.1734 or (unknown gene and g.3717.peg.1734) | -
NH4tb: Transport of Ammonium ion | Ammonium [extracellular space] <=> Ammonium [cytosol] | several | - | - | -
NMNP: NMN permease | NMN [extracellular space] => NMN [cytosol] | several | - | g.3717.peg.758 or g.3717.peg.1679 | -
NO3t7: nitrate transport in via nitrite antiport | Nitrite [cytosol] + Nitrate [extracellular space] => Nitrite [extracellular space] + Nitrate [cytosol] | several | - | - | -
O2t: O2 Transport (Diffusion) | O2 [extracellular space] <=> O2 [cytosol] | several | - | unknown gene | -
ORNt2r: orntithine reversible transport in via proton symport | H+ [extracellular space] + Ornithine [extracellular space] <=> H+ [cytosol] + Ornithine [cytosol] | several | - | - | -
PBt: Lead (Pb+2) ABC transporter | ATP [cytosol] + H2O [cytosol] + Lead [cytosol] => ADP [cytosol] + H+ [cytosol] + Lead [extracellular space] + phosphate [cytosol] | several | - | g.3717.peg.115 | -
PHEt2r: L-phenylalanine reversible transport via proton symport | H+ [extracellular space] + L-phenylalanine [extracellular space] <=> H+ [cytosol] + L-phenylalanine [cytosol] | several | - | - | -
PIabc: phosphate transport via ABC system | ATP [cytosol] + H2O [cytosol] + phosphate [extracellular space] => ADP [cytosol] + H+ [cytosol] + 2 phosphate [cytosol] | several | 3.6.3.27 | (g.3717.peg.1324 or g.3717.peg.1638) and g.3717.peg.1393 and g.3717.peg.1781 and g.3717.peg.1492 | -
PIt7ir | 3 Sodium [extracellular space] + phosphate [extracellular space] => 3 Sodium [cytosol] + phosphate [cytosol] | several | - | g.3717.peg.1572 | -
PNTOabc: Pantothenate transport via ECF transporter | ATP [cytosol] + H2O [cytosol] + (R)-Pantothenate [extracellular space] => ADP [cytosol] + H+ [cytosol] + phosphate [cytosol] + (R)-Pantothenate [cytosol] | several | - | - | -
PPAt2: propionate transporter, irreversible | propionate [cytosol] => propionate [extracellular space] | several | - | - | -
PROabc: L-proline transport via ABC system | ATP [cytosol] + H2O [cytosol] + L-proline [extracellular space] => ADP [cytosol] + H+ [cytosol] + phosphate [cytosol] + L-proline [cytosol] | several | - | g.3717.peg.1389 or g.3717.peg.1568 | -
PYDAMabc: Pyridoxamine transport via ECF transporter | ATP [cytosol] + H2O [cytosol] + Pyridoxamine [extracellular space] => ADP [cytosol] + H+ [cytosol] + phosphate [cytosol] + Pyridoxamine [cytosol] | several | - | - | -
PYDXNabc: Pyridoxine transport via ECF transporter | ATP [cytosol] + H2O [cytosol] + Pyridoxine [extracellular space] => ADP [cytosol] + H+ [cytosol] + phosphate [cytosol] + Pyridoxine [cytosol] | several | - | - | -
PYDXabc: Pyridoxal transport via ECF transporter | ATP [cytosol] + H2O [cytosol] + Pyridoxal [extracellular space] => ADP [cytosol] + H+ [cytosol] + phosphate [cytosol] + Pyridoxal [cytosol] | several | - | - | -
Q8abc: Ubiquinone-8 uptake via ABC transporter | ATP [cytosol] + H2O [cytosol] + Ubiquinone-8 [extracellular space] => ADP [cytosol] + H+ [cytosol] + phosphate [cytosol] + Ubiquinone-8 [cytosol] | several | - | - | -
RIBFLVt2r: riboflavin transport in via proton symport reversible | H+ [extracellular space] + Riboflavin [extracellular space] <=> H+ [cytosol] + Riboflavin [cytosol] | several | - | g.3717.peg.801 | -
SALCpts: salicin transport via PEP:Pyr PTS | Phosphoenolpyruvate [cytosol] + Salicin [extracellular space] => pyruvate [cytosol] + Salicin 6-phosphate [cytosol] | several | - | unknown genes and g.3717.peg.1540 and unknown gene and g.3717.peg.1442 | -
SBTpts: D sorbitol transport via PEPPyr PTS | Phosphoenolpyruvate [cytosol] + D-glucitol [extracellular space] => pyruvate [cytosol] + D-Sorbitol 6-phosphate [cytosol] | several | - | unknown gene and g.3717.peg.1442 and g.3717.peg.1540 and unknown genes | -
SERt2r: L-serine reversible transport via proton symport | H+ [extracellular space] + L-serine [extracellular space] <=> H+ [cytosol] + L-serine [cytosol] | several | - | - | -
SHEMEabc: Siroheme transport via ABC system | ATP [cytosol] + H2O [cytosol] + Siroheme [extracellular space] => ADP [cytosol] + H+ [cytosol] + phosphate [cytosol] + Siroheme [cytosol] | several | - | - | -
SO4t2: sulfate transport in via proton symport | H+ [extracellular space] + sulfate [extracellular space] <=> H+ [cytosol] + sulfate [cytosol] | several | - | unknown gene | -
SPMDabc: spermidine transport via ABC system | ATP [cytosol] + H2O [cytosol] + Spermidine [extracellular space] => ADP [cytosol] + H+ [cytosol] + phosphate [cytosol] + Spermidine [cytosol] | several | 3.6.3.31 | unknown genes and g.3717.peg.1808 and g.3717.peg.1841 and g.3717.peg.1662 and g.3717.peg.1469 | -
SRTNt2: Dopamine transport out via proton symport | H+ [cytosol] + serotonin(1+) [cytosol] => H+ [extracellular space] + serotonin(1+) [extracellular space] | several | - | - | -
STYSabc: stachyose transport via ABC system (import) | ATP [cytosol] + H2O [cytosol] + Stachyose [extracellular space] => ADP [cytosol] + H+ [cytosol] + phosphate [cytosol] + Stachyose [cytosol] | several | - | - | -
SUCCt2r: succinate transport via proton symport | H+ [extracellular space] + Succinate [extracellular space] <=> H+ [cytosol] + Succinate [cytosol] | several | - | - | -
SUCpts: sucrose transport via PEP:Pyr PTS | Phosphoenolpyruvate [cytosol] + Sucrose [extracellular space] => pyruvate [cytosol] + Sucrose 6-phosphate [cytosol] | several | - | g.3717.peg.1540 and g.3717.peg.1442 and g.3717.peg.548 and g.3717.peg.548 | -
THMDt2r: Thymidine Transport in via Proton Symport Reversible | H+ [extracellular space] + Thymidine [extracellular space] <=> H+ [cytosol] + Thymidine [cytosol] | several | - | - | -
THMabc: thiamine transport via ABC system | ATP [cytosol] + H2O [cytosol] + Thiamin [extracellular space] => ADP [cytosol] + H+ [cytosol] + phosphate [cytosol] + Thiamin [cytosol] | several | - | g.3717.peg.692 and g.3717.peg.882 and unknown gene | -
THRt2r: L-threonine reversible transport via proton symport | H+ [extracellular space] + L-threonine [extracellular space] <=> H+ [cytosol] + L-threonine [cytosol] | several | - | - | -
TREpts: trehalose transport via PEP:Pyr PTS | Phosphoenolpyruvate [cytosol] + Trehalose [extracellular space] => pyruvate [cytosol] + alpha,alpha-Trehalose 6-phosphate [cytosol] | several | 2.7.1.69 | unknown genes and g.3717.peg.1442 and g.3717.peg.1540 | -
TRYPTAt2: Tryptamine transport out via proton symport | H+ [cytosol] + tryptaminium [cytosol] => H+ [extracellular space] + tryptaminium [extracellular space] | several | - | - | -
TYMt2r: Tyramine transport in via proton symport reversible | H+ [extracellular space] + tyraminium [extracellular space] <=> H+ [cytosol] + tyraminium [cytosol] | several | - | - | -
TYRt2r: L-tyrosine reversible transport via proton symport | H+ [extracellular space] + L-tyrosine [extracellular space] <=> H+ [cytosol] + L-tyrosine [cytosol] | several | - | - | -
URAt2: uracil transport in via proton symport | H+ [extracellular space] + uracil [extracellular space] => H+ [cytosol] + uracil [cytosol] | several | - | g.3717.peg.992 | -
URIt2r: Uridine Transport in via Proton Symport Reversible | H+ [extracellular space] + Uridine [extracellular space] <=> H+ [cytosol] + Uridine [cytosol] | several | - | - | -
VALabc: L-valine transport via ABC system | ATP [cytosol] + H2O [cytosol] + L-valine [extracellular space] => ADP [cytosol] + H+ [cytosol] + phosphate [cytosol] + L-valine [cytosol] | several | - | g.3717.peg.904 or g.3717.peg.521 or g.3717.peg.580 or g.3717.peg.825 | -
VALt2r: L-valine reversible transport via proton symport | H+ [extracellular space] + L-valine [extracellular space] <=> H+ [cytosol] + L-valine [cytosol] | several | - | g.3717.peg.462 | -
XANt2: xanthine transport in via proton symport | H+ [extracellular space] + Xanthine [extracellular space] => H+ [cytosol] + Xanthine [cytosol] | several | - | g.3717.peg.1575 | -
r2137: Major Facilitator(MFS) TCDB:2.A.1.14.6 | Chloride [extracellular space] <=> Chloride [cytosol] | several | - | g.3717.peg.138 | -
Cuabc: Copper transport via ABC system | ATP [cytosol] + Cu2+ [extracellular space] + H2O [cytosol] => ADP [cytosol] + Cu2+ [cytosol] + H+ [cytosol] + phosphate [cytosol] | several | 3.6.3.4 | g.3717.peg.115 | -
Cut1: Copper export via ATPase | ATP [cytosol] + Cu2+ [cytosol] + H2O [cytosol] => ADP [cytosol] + Cu2+ [extracellular space] + H+ [cytosol] + phosphate [cytosol] | several | 3.6.3, 3.6.3.4 | g.3717.peg.115 | -
MG2abc: magnesium transport via ABC system | ATP [cytosol] + H2O [cytosol] + magnesium [extracellular space] => ADP [cytosol] + H+ [cytosol] + magnesium [cytosol] + phosphate [cytosol] | several | 3.6.3.2 | unknown gene | -
MGt5: magnesium transport in/out via permease (no H+) | magnesium [cytosol] <=> magnesium [extracellular space] | several | - | g.3717.peg.683 or g.3717.peg.328 | -
PTRCabc: Putrescine-ABC transport | ATP [cytosol] + H2O [cytosol] + Putrescine [extracellular space] => ADP [cytosol] + H+ [cytosol] + phosphate [cytosol] + Putrescine [cytosol] | several | 3.6.3.31 | unknown gene and g.3717.peg.1841 and unknown gene and g.3717.peg.1808 and g.3717.peg.1662 and g.3717.peg.1469 and unknown gene | -
PTRCtex2: putrescine excretion (cytosol to extracellular) | Putrescine [cytosol] => Putrescine [extracellular space] | several | - | - | -

Genes: g.3717.peg.1540, g.3717.peg.1442, g.3717.peg.1507, g.3717.peg.1218, g.3717.peg.1401, g.3717.peg.358, g.3717.peg.154, g.3717.peg.28, g.3717.peg.897, g.3717.peg.429, g.3717.peg.1715, g.3717.peg.319, g.3717.peg.1291, g.3717.peg.525, g.3717.peg.1184, g.3717.peg.649, g.3717.peg.1030, g.3717.peg.908, g.3717.peg.395, g.3717.peg.1666, g.3717.peg.115, g.3717.peg.1008, g.3717.peg.328, g.3717.peg.683, g.3717.peg.881, g.3717.peg.97, g.3717.peg.894, g.3717.peg.251, g.3717.peg.1752, g.3717.peg.1389, g.3717.peg.1568, g.3717.peg.977, g.3717.peg.904, g.3717.peg.521, g.3717.peg.580, g.3717.peg.825, g.3717.peg.462, g.3717.peg.400, g.3717.peg.35, g.3717.peg.1025, g.3717.peg.631, g.3717.peg.1463, g.3717.peg.1785, g.3717.peg.218, g.3717.peg.495, g.3717.peg.408, g.3717.peg.145, g.3717.peg.149, g.3717.peg.661, g.3717.peg.775, g.3717.peg.508, g.3717.peg.298, g.3717.peg.1331, g.3717.peg.1812, g.3717.peg.21, g.3717.peg.86, g.3717.peg.241, g.3717.peg.1734, g.3717.peg.758, g.3717.peg.1679, g.3717.peg.1324, g.3717.peg.1638, g.3717.peg.1393, g.3717.peg.1781, g.3717.peg.1492, g.3717.peg.1572, g.3717.peg.1841, g.3717.peg.1808, g.3717.peg.1662, g.3717.peg.1469, g.3717.peg.801, g.3717.peg.548, g.3717.peg.692, g.3717.peg.882, g.3717.peg.992, g.3717.peg.1575, g.3717.peg.523, g.3717.peg.744, g.3717.peg.690, g.3717.peg.138